1852362.3 (emmamglass/ProbioticsAndWomensHealth): Starch and sucrose metabolism
Organism: Bacteroides ihuae
15 reactions and 52 genes.
The model file names no subsystems; reactions are grouped by the subsystem or pathway that their identifiers have in BiGG, VMH, KEGG or MetaCyc, so a group may be only a fragment of its pathway.
The model names genes by KEGG entries, such as als:DJ013_12805. These are probably homologs, not this organism's own genes.

1. beta-D-Glucose 1-phosphate 1,6-phosphomutase, EC 5.4.2.6
   beta-D-Glucose 1-phosphate <=> beta-D-Glucose 6-phosphate  (cytosol)
   Genes: als:DJ013_12805 or bxy:BXY_37840 or dori:FH5T_11690 or btho:Btheta7330_02287 or dys:G7050_16085

2. UDP glucuronic epimerase, EC 5.1.3.6
   UDPglucuronate <=> UDPgalacturonate  (cytosol)
   Genes: zga:ZOBELLIA_3778 or deo:CAY53_10930 or bfg:BF638R_1542 or bcac:CGC64_13010 or cpi:Cpin_1080

3. Udp-Glucuronate Decarboxylase, EC 4.1.1.35
   H+ + UDPglucuronate => UDP-xylose + CO2  (cytosol)
   Genes: bfs:BF9343_1479

4. R06088, EC 3.2.1.20, 3.2.1.26, 3.2.1.48
   H2O + Sucrose <=> FRUCTOSE + ALPHA-D-GLUCOSE  (cytosol)
   Genes: ada:A5CPEGH6_07210 or nko:Niako_2424 or bxy:BXY_22020 or stha:NCTC11429_00104 or ada:A5CPEGH6_07190 or hyj:FHG12_11455 or gwc:GWCH70_0704 or bvu:BVU_1124 or bth:BT_1760 or bis:DXK01_013485 or hor:Hore_03670 or btho:Btheta7330_01141

5. maltose glucohydrolase, EC 3.2.1.20
   Maltose + H2O <=> 2 ALPHA-D-GLUCOSE  (cytosol)
   Genes: ada:A5CPEGH6_07210 or nko:Niako_2424 or bxy:BXY_22020 or stha:NCTC11429_00104 or ada:A5CPEGH6_07190 or hyj:FHG12_11455 or gwc:GWCH70_0704 or bvu:BVU_1124 or bis:DXK01_013485 or hor:Hore_03670 or btho:Btheta7330_01141

6. Alpha,Alpha-Trehalose:Orthophosphate Beta-D-Glucosyltransferase, EC 2.4.1.64
   beta-D-Glucose 1-phosphate + ALPHA-D-GLUCOSE => Phosphate + TRHL  (cytosol)
   Genes: bck:BCO26_0498

7. R06228, EC 3.1.3.12
   H2O + Trehalose 6-phosphate <=> TRHL + Phosphate  (cytosol)
   Genes: bun:Bun01g_27650 or nod:FOH10_28950

8. Maltose alpha-D-glucosylmutase, EC 5.4.99.16
   Maltose <=> TRHL  (cytosol)
   Genes: scn:Solca_0102

9. Maltose:phosphate 1-beta-D-glucosyltransferase, EC 2.4.1.8
   beta-D-Glucose 1-phosphate + ALPHA-D-GLUCOSE => Phosphate + Maltose  (cytosol)
   Genes: bfr:BF3310

10. Hexokinase, EC 2.7.1.1, 2.7.1.4
   ATP + FRUCTOSE <=> ADP + H+ + 6-O-phosphonato-beta-D-fructofuranose  (cytosol)
   Genes: bme:BMEI1779 or bfr:BF0171 or bdh:GV66_08625

11. D-Glucoside glucohydrolase, EC 3.2.1.21
   D-Glucoside + H2O <=> ROH + D-Glucose  (cytosol)
   Genes: bcel:BcellWH2_03026 or mfol:DXT68_14260 or bis:DXK01_011185 or bun:Bun01g_10240 or ppn:Palpr_1635 or fcr:HYN56_15075 or lpk:LACPI_0678 or bcel:BcellWH2_02034 or bcel:BcellWH2_03348 or bis:DXK01_002960 or salh:HMF8227_00894 or fki:FK004_12435 or bfg:BF638R_4252 or fln:FLA_2587 or boa:Bovatus_04948

12. Cellobiose Glucohydrolase, EC 3.2.1.21
   CELB + H2O <=> 2 beta-D-Glucose  (cytosol)
   Genes: bcel:BcellWH2_03026 or mfol:DXT68_14260 or bis:DXK01_011185 or bun:Bun01g_10240 or ppn:Palpr_1635 or fcr:HYN56_15075 or lpk:LACPI_0678 or bcel:BcellWH2_02034 or bcel:BcellWH2_03348 or bis:DXK01_002960 or salh:HMF8227_00894 or fki:FK004_12435 or bfg:BF638R_4252 or fln:FLA_2587 or boa:Bovatus_04948

13. 1,4-alpha-D-Glucan:orthophosphate alpha-D-glucosyltransferase, EC 2.4.1.1
   Amylose + Glucose-1-phosphate <=> Starch + Phosphate  (cytosol)
   Genes: ttz:FHG85_03040 or boa:Bovatus_01305 or pfu:PF1108 or let:O77CONTIG1_04657 or bfs:BF9343_3014 or bfg:BF638R_3693

14. Udpglucose:D-Glucose-6-Phosphate 1-Alpha-D-Glucosyltransferase, Nucleus, EC 2.4.1.15
   UDP-glucose + 6-O-phosphonato-alpha-D-glucopyranose <=> Trehalose 6-phosphate + UDP  (cytosol)
   Genes: bun:Bun01g_27650

15. Beta-Fructofuranosidase, EC 3.2.1.26
   6-Phosphosucrose + H2O <=> D-glucose-6-phosphate + D-Fructose  (cytosol)
   Genes: bth:BT_1760